One subsystem of Kineococcus_radiotolerans_SRS30216_SEED_model (yw595/SEED), a genome-scale metabolic model of Kineococcus radiotolerans SRS30216 = ATCC BAA-149: 13 reactions and 10 genes.

reaction | equation | compartment | EC | gene rule | PMID
3-Isopropylmalate:NAD+ oxidoreductase | NAD + 3-Isopropylmalate <=> NADH + H+ + 2-isopropyl-3-oxosuccinate | cytosol | 1.1.1.85 | peg.1369 | -
(R)-2,3-Dihydroxy-3-methylpentanoate:NADP+ oxidoreductase | NADP + 2,3-Dihydroxy-3-methylvalerate <=> NADPH + H+ + (R)-3-Hydroxy-3-methyl-2-oxopentanoate | cytosol | 1.1.1.86 | peg.1386 | -
(S)-2-Aceto-2-hydroxybutanoate:NADP+ oxidoreductase (isomerizing) | 2-Aceto-2-hydroxybutanoate <=> (R)-3-Hydroxy-3-methyl-2-oxopentanoate | cytosol | 1.1.1.86 | peg.1386 | -
2-Acetolactate methylmutase | ALCTT <=> 2-Oxo-3-hydroxyisovalerate | cytosol | 5.4.99.3 | peg.1386 | -
(R)-2,3-Dihydroxy-3-methylbutanoate:NADP+ oxidoreductase | NADP + 2,3-Dihydroxy-isovalerate <=> NADPH + H+ + 2-Oxo-3-hydroxyisovalerate | cytosol | 1.1.1.86 | peg.1386 | -
L-threonine ammonia-lyase | L-Threonine => NH3 + 2-Oxobutyrate | cytosol | 4.3.1.19 | peg.4344 | -
(S)-2-Aceto-2-hydroxybutanoate pyruvate-lyase (carboxylating) | 2-Oxobutyrate + 2-Hydroxyethyl-ThPP <=> TPP + 2-Aceto-2-hydroxybutanoate | cytosol | 2.2.1.6 | peg.1387 and peg.1388 | -
2-Acetolactate pyruvate-lyase (carboxylating) | TPP + ALCTT <=> Pyruvate + 2-Hydroxyethyl-ThPP | cytosol | 2.2.1.6 | peg.1387 and peg.1388 | -
3-Isopropylmalate hydro-lyase | 3-Isopropylmalate <=> H2O + 2-Isopropylmaleate | cytosol | 4.2.1.33 | peg.1362 and peg.1363 | -
2-Isopropylmalate hydro-lyase | 2-Isopropylmalate <=> H2O + 2-Isopropylmaleate | cytosol | 4.2.1.33 | (peg.1362) or (peg.1363) | -
2,3-Dihydroxy-3-methylbutanoate hydro-lyase | 2,3-Dihydroxy-isovalerate => H2O + 3-Methyl-2-oxobutanoate | cytosol | 4.2.1.9 | (peg.1389) or (peg.4541) | -
3-Carboxy-3-hydroxy-4-methylpentanoate 3-methyl-2-oxobutanoate-lyase | H2O + Acetyl-CoA + 3-Methyl-2-oxobutanoate => CoA + H+ + 2-Isopropylmalate | cytosol | 4.1.3.12 | peg.3463 | -
(R)-2,3-Dihydroxy-3-methylpentanoate hydro-lyase | 2,3-Dihydroxy-3-methylvalerate => H2O + 3MOP | cytosol | 4.2.1.9 | (peg.1389) or (peg.4541) | -

Genes: peg.1387, peg.1388, peg.1362, peg.1363, peg.1369, peg.3463, peg.1386, peg.4344, peg.1389, peg.4541

Subsystem: Branched-Chain Amino Acid Biosynthesis